AGORA2 Salmonella enterica subsp enterica serovar Agona str 31 H 09: Selenoamino acid metabolism
Organism: Salmonella enterica subsp enterica serovar Agona str 31 H 09
3 reactions and 4 genes.

reaction | equation | compartment | EC | gene rule | PMID
Se-Adenosylselenohomocysteine Hydrolase | H2O + Se-Adenosylselenohomocysteine → Adenosine + Selenohomocysteine | cytosol | 3.3.1.1 | WP_001007164.1 | -
Selenophosphate Synthase | ATP + H2O + Selenide → AMP + phosphate + Selenophosphate | cytosol | 2.7.9.3 | SA31_RS20070 or WP_000434528.1 | -
selenocysteine synthase | Selenophosphate + L-Seryl-tRNA(Sec) → H+ + phosphate + L-Selenocysteinyl-tRNA(Sec) | cytosol | 2.9.1.1 | WP_000933973.1 | -